One subsystem of AU1 (SystemsBioinformatics/pub-data), a genome-scale metabolic model of Lactiplantibacillus plantarum WCFS1: 103 reactions and 134 genes.

1. Sulfate adenylyltransferase, EC 2.7.7.4
   ATP C10H12N5O13P3 + H+ + Sulfate -> Adenosine 5'-phosphosulfate + Diphosphate  (cytosol)
   Genes: lp_1378

2. Adenylyl-sulfate kinase, EC 2.7.1.25
   Adenosine 5'-phosphosulfate + ATP C10H12N5O13P3 -> 3'-Phosphoadenylyl sulfate + ADP C10H12N5O10P2 + H+  (cytosol)
   Genes: (lp_2107) or (lp_1198) or (lp_1379)

3. Oxoglutarate dehydrogenase (dihydrolipoamide S-succinyltransferase), EC 2.3.1.61
   CoA + S Succinyldihydrolipoamide C12H20NO4S2 <-> Succinyl-CoA + Dihydrolipoamide C8H17NOS2  (cytosol)
   Genes: lp_2152

4. Pyruvate dehydrogenase (dihydrolipoamide dehydrogenase) reversible, EC 1.8.1, 1.8.1.4
   Dihydrolipoamide C8H17NOS2 + NAD+ -> H+ + NADH + Lipoamide C8H15NOS2  (cytosol)
   Genes: lp_2151

5. Pyruvate dehydrogenase (lipoamide), EC 1.2.4.1
   Pyruvate + H+ + Lipoamide C8H15NOS2 -> CO2 + S-Acetyldihydrolipoamide  (cytosol)
   Genes: (lp_2151) or (lp_2153 and lp_2154)

6. Tetrahydrodipicolinate succinylase, EC 2.3.1.117
   Succinyl-CoA + 2,3,4,5-Tetrahydrodipicolinate + H2O -> CoA + N-Succinyl-2-L-amino-6-oxoheptanedioate  (cytosol)
   Genes: lp_2264

7. Succinyldiaminopimelate transaminase, EC 2.6.1.17
   2-Oxoglutarate + N-Succinyl-LL-2,6-diaminoheptanedioate <-> L-Glutamate + N-Succinyl-2-L-amino-6-oxoheptanedioate  (cytosol)
   Genes: (lp_0874) or (lp_1739) or (lp_1280) or (lp_0339) or (lp_0531)

8. Glutamyl-tRNA synthetase, EC 6.1.1, 6.1.1.17, 6.1.1.24
   ATP C10H12N5O13P3 + TRNA (Glu) + L-Glutamate -> L-Glutamyl-tRNA(Glu) + Diphosphate + AMP C10H12N5O7P  (cytosol)
   Genes: lp_0609

9. Glutamine synthetase, EC 6.3.1.2
   L-Glutamate + Ammonium + ATP C10H12N5O13P3 -> Phosphate + L-Glutamine + ADP C10H12N5O10P2 + H+  (cytosol)
   Genes: lp_1581

10. Glutamate Decarboxylase, EC 4.1.1.15
   H+ + L-Glutamate -> CO2 + 4-Aminobutanoate  (cytosol)
   Genes: lp_3420

11. 4-aminobutyrate transaminase, EC 2.6.1.19
   4-Aminobutanoate + 2-Oxoglutarate -> Succinic semialdehyde + L-Glutamate  (cytosol)
   Genes: lp_1721

12. Aspartate transaminase, EC 2.6.1.1
   2-Oxoglutarate + L-Aspartate <-> L-Glutamate + Oxaloacetate  (cytosol)
   Genes: (lp_1280) or (lp_0874) or (lp_2684) or (lp_1739) or (lp_0339) or (lp_2057)

13. O-Phospho-4-hydroxy-L-threonine:2-oxoglutarate aminotransferase, EC 2.6.1.52
   2-Oxo-3-hydroxy-4-phosphobutanoate + L-Glutamate <-> 2-Oxoglutarate + O-Phospho-4-hydroxy-L-threonine  (cytosol)
   Genes: lp_0204

14. 4-Hydroxy-L-threonine synthase, EC 4.2.3, 4.2.3.1
   O-Phospho-4-hydroxy-L-threonine + H2O -> Phosphate + 4-Hydroxy-L-threonine  (cytosol)
   Genes: lp_2758

15. Phosphoserine transaminase, EC 2.6.1.52
   L-Glutamate + 3-Phosphohydroxypyruvate -> O-Phospho-L-serine + 2-Oxoglutarate  (cytosol)
   Genes: (lp_0710) or (lp_0204)

16. Malate dehydrogenase, EC 1.1.1.299, 1.1.1.37
   L-Malate + NAD+ <-> Oxaloacetate + H+ + NADH  (cytosol)
   Genes: lp_3150

17. Succinate-semialdehyde dehydrogenase (NAD), EC 1.2.1.16, 1.2.1.24
   Succinic semialdehyde + NAD+ + H2O -> 2 H+ + NADH + Succinate  (cytosol)
   Genes: lp_2548

18. Succinate dehydrogenase, EC 1.3.5.1
   Succinate + FAD <-> Fumarate + FADH2  (cytosol)
   Genes: (lp_2733) or (lp_0952) or (lp_0055) or (lp_2732) or (lp_3491) or (lp_1425) or (lp_1424)

19. Fumarase, EC 4.2.1.2
   H2O + Fumarate <-> L-Malate  (cytosol)
   Genes: (lp_1090 and lp_1089) or (lp_1112)

20. Malic enzyme (NAD), EC 1.1.1.38, 1.1.1.39
   L-Malate + NAD+ -> Pyruvate + CO2 + NADH  (cytosol)
   Genes: (lp_1118) or (lp_1105)

21. Pyruvate carboxylase, EC 6.4.1.1
   Pyruvate + ATP C10H12N5O13P3 + Bicarbonate -> H+ + Oxaloacetate + ADP C10H12N5O10P2 + Phosphate  (cytosol)
   Genes: lp_2136

22. Phosphoenolpyruvate synthase, EC 2.7.9.2
   ATP C10H12N5O13P3 + Pyruvate + H2O -> AMP C10H12N5O7P + Phosphoenolpyruvate + 2 H+ + Phosphate  (cytosol)
   Genes: lp_1912

23. Pyruvate kinase, EC 2.7.1.40
   Phosphoenolpyruvate + ADP C10H12N5O10P2 + H+ -> Pyruvate + ATP C10H12N5O13P3  (cytosol)
   Genes: lp_1897

24. Pyruvate,phosphate dikinase., EC 2.7.9.1
   ATP C10H12N5O13P3 + Pyruvate + Phosphate -> H+ + Phosphoenolpyruvate + AMP C10H12N5O7P + Diphosphate  (cytosol)
   Genes: lp_1912

25. Enolase, EC 4.2.1.11
   D-Glycerate 2-phosphate <-> H2O + Phosphoenolpyruvate  (cytosol)
   Genes: lp_0792

26. Pyruvate dehydrogenase, EC 1.2.1, 1.2.1.51, 1.2.4.1
   Pyruvate + CoA + NAD+ -> Acetyl-CoA + CO2 + NADH  (cytosol)
   Genes: (lp_2151 and lp_2152 and lp_2153 and lp_2154) or (lp_2151 and lp_2152 and lp_2153)

27. Phosphotransacetylase, EC 2.3.1.8
   Acetyl-CoA + Phosphate <-> Acetyl phosphate + CoA  (cytosol)
   Genes: lp_0807

28. Acylphosphatase (2), EC 3.6.1.7
   H2O + Acetyl phosphate -> H+ + Acetate + Phosphate  (cytosol)
   Genes: lp_1554

29. Acetate kinase, EC 2.7.2.1, 2.7.2.15
   Acetate + ATP C10H12N5O13P3 <-> Acetyl phosphate + ADP C10H12N5O10P2  (cytosol)
   Genes: (lp_0210) or (lp_2242) or (lp_0310)

30. Serine O-acetyltransferase, EC 2.3.1.30
   L-Serine + Acetyl-CoA <-> O-Acetyl-L-serine + CoA  (cytosol)
   Genes: lp_0254

31. Cysteine synthase, EC 2.5.1.47, 2.5.1.65
   Hydrogen sulfide + O-Acetyl-L-serine -> Acetate + H+ + L-Cysteine  (cytosol)
   Genes: lp_0256

32. Acetyl-CoA carboxylase, EC 6.4.1.2
   Acetyl-CoA + Bicarbonate + ATP C10H12N5O13P3 -> ADP C10H12N5O10P2 + Phosphate + H+ + Malonyl CoA C24H33N7O19P3S  (cytosol)
   Genes: (lp_1678 and lp_1680 and lp_1679 and lp_1676 and lp_0854) or (lp_1678 and lp_1680 and lp_0337 and lp_1676 and lp_0854) or (lp_1678 and lp_0337 and lp_1679 and lp_1676 and lp_0854) or (lp_1678 and lp_0337 and lp_1676 and lp_0854) or (lp_1678 and lp_0337 and lp_1679 and lp_1680 and lp_0854) or (lp_1678 and lp_0337 and lp_1680 and lp_0854) or (lp_1678 and lp_0337 and lp_1679 and lp_0854) or (lp_1678 and lp_0337 and lp_0854) or (lp_1680 and lp_0337 and lp_1679 and lp_1676 and lp_0854) or (lp_1680 and lp_0337 and lp_1676 and lp_0854) or (lp_1679 and lp_0337 and lp_1676 and lp_0854) or (lp_0337 and lp_1676 and lp_0854) or (lp_1680 and lp_0337 and lp_1679 and lp_0854) or (lp_1680 and lp_0337 and lp_0854) or (lp_1679 and lp_0337 and lp_0854) or (lp_0337 and lp_0854) or (lp_1678 and lp_0337 and lp_1679 and lp_1676 and lp_1680) or (lp_1678 and lp_0337 and lp_1676 and lp_1680) or (lp_1678 and lp_0337 and lp_1676 and lp_1679) or (lp_1678 and lp_0337 and lp_1676) or (lp_1678 and lp_0337 and lp_1679 and lp_1680) or (lp_1678 and lp_0337 and lp_1680) or (lp_1678 and lp_0337 and lp_1679) or (lp_1678 and lp_0337) or (lp_1679 and lp_0337 and lp_1676 and lp_1680) or (lp_0337 and lp_1676 and lp_1680) or (lp_0337 and lp_1676 and lp_1679) or (lp_0337 and lp_1676) or (lp_1679 and lp_0337 and lp_1680) or (lp_0337 and lp_1680) or (lp_0337 and lp_1679) or (lp_0337) or (lp_1678 and lp_1680 and lp_1676 and lp_1679)

33. Acetaldehyde dehydrogenase (acetylating), EC 1.2.1.10
   NAD+ + Acetaldehyde + CoA <-> H+ + NADH + Acetyl-CoA  (cytosol)
   Genes: lp_3662

34. Pyruvate formate lyase, EC 2.3.1.54
   Pyruvate + CoA -> Formate + Acetyl-CoA  (cytosol)
   Genes: lp_3314 and lp_3313

35. Formate-tetrahydrofolate ligase, EC 6.3.4.3
   Formate + ATP C10H12N5O13P3 + 5,6,7,8-Tetrahydrofolate -> 10-Formyltetrahydrofolate + ADP C10H12N5O10P2 + Phosphate  (cytosol)
   Genes: (lp_1779) or (lp_1599)

36. Methenyltetrahydrofolate cyclohydrolase, EC 1.5.1.15, 3.5.4.9
   H2O + 5,10-Methenyltetrahydrofolate <-> 10-Formyltetrahydrofolate + H+  (cytosol)
   Genes: (lp_1779) or (lp_1599)

37. D-lactate dehydrogenase, EC 1.1.1.28
   D-Lactate + NAD+ <-> Pyruvate + NADH + H+  (cytosol)
   Genes: lp_2057

38. L-lactate dehydrogenase, EC 1.1.1.27
   NAD+ + L-Lactate <-> Pyruvate + H+ + NADH  (cytosol)
   Genes: (lp_0537) or (lp_1101) or (lp_3586)

39. Malic enzyme (NADP), EC 1.1.1.40
   L-Malate + NADP+ -> CO2 + Pyruvate + NADPH  (cytosol)
   Genes: lp_1105

40. Succinate-semialdehyde dehydrogenase (NADP), EC 1.2.1.16, 1.2.1.79
   H2O + Succinic semialdehyde + NADP+ -> Succinate + NADPH + 2 H+  (cytosol)
   Genes: lp_3092

41. Aminobutyraldehyde dehydrogenase, EC 1.2.1.-, 1.2.1.19, 1.2.1.3
   NAD+ + H2O + 4-Aminobutanal -> 2 H+ + 4-Aminobutanoate + NADH  (cytosol)
   Genes: (lp_0047) or (lp_3092)

42. Gluconokinase, EC 2.7.1.12
   ATP C10H12N5O13P3 + D-Gluconate -> H+ + 6-Phospho-D-gluconate + ADP C10H12N5O10P2  (cytosol)
   Genes: lp_1250

43. Phosphogluconate dehydrogenase, EC 1.1.1.351, 1.1.1.44
   NADP+ + 6-Phospho-D-gluconate -> NADPH + CO2 + D-Ribulose 5-phosphate  (cytosol)
   Genes: (lp_1251) or (lp_1541)

44. Ribulose 5-phosphate 3-epimerase, EC 5.1.3.1
   D-Ribulose 5-phosphate <-> D-Xylulose 5-phosphate  (cytosol)
   Genes: lp_1621

45. Transketolase, EC 2.2.1.1
   Alpha-D-Ribose 5-phosphate + D-Xylulose 5-phosphate <-> Sedoheptulose 7-phosphate + Glyceraldehyde 3-phosphate  (cytosol)
   Genes: (lp_3538) or (lp_1083) or (lp_3135) or (lp_0489 and lp_2153) or (lp_0489 and lp_0491)

46. Transaldolase, EC 2.2.1.2
   Glyceraldehyde 3-phosphate + Sedoheptulose 7-phosphate <-> D-Erythrose 4-phosphate + D-Fructose 6-phosphate  (cytosol)
   Genes: (lp_2600) or (lp_3617) or (lp_3539)

47. Transketolase, EC 2.2.1.1
   D-Xylulose 5-phosphate + D-Erythrose 4-phosphate <-> Glyceraldehyde 3-phosphate + D-Fructose 6-phosphate  (cytosol)
   Genes: (lp_3538) or (lp_1083) or (lp_0489 and lp_2153) or (lp_0489 and lp_0491) or (lp_3135)

48. Phosphofructokinase, EC 2.7.1.11
   D-Fructose 6-phosphate + ATP C10H12N5O13P3 -> H+ + ADP C10H12N5O10P2 + D-Fructose 1,6-bisphosphate  (cytosol)
   Genes: lp_1898 and lp_2096

49. Fructose-bisphosphate aldolase, EC 4.1.2.13
   D-Fructose 1,6-bisphosphate <-> Glyceraldehyde 3-phosphate + Dihydroxyacetone phosphate  (cytosol)
   Genes: lp_0330

50. Rhamnulose-1-phosphate aldolase, EC 4.1.2.19
   L-Rhamnulose 1-phosphate <-> L-Lactaldehyde + Dihydroxyacetone phosphate  (cytosol)
   Genes: lp_3592

51. L-fuculose 1-phosphate aldolase, EC 4.1.2.17
   L-Fuculose 1-phosphate <-> L-Lactaldehyde + Dihydroxyacetone phosphate  (cytosol)
   Genes: lp_3555

52. D Fructose 1 phosphate D glyceraldehyde 3 phosphate lyase, EC 4.1.2.13
   D-Fructose 1-phosphate <-> Dihydroxyacetone phosphate + D-Glyceraldehyde  (cytosol)
   Genes: lp_0330

53. Triose-phosphate isomerase, EC 5.3.1.1
   Dihydroxyacetone phosphate <-> Glyceraldehyde 3-phosphate  (cytosol)
   Genes: lp_0791

54. Glyceraldehyde-3-phosphate dehydrogenase, EC 1.2.1.12, 1.2.1.59
   Glyceraldehyde 3-phosphate + NAD+ + Phosphate <-> H+ + 3-Phospho-D-glyceroyl phosphate + NADH  (cytosol)
   Genes: lp_0789

55. Glyceraldehyde-3-phosphate dehydrogenase (NAD(P)+) (phosphorylating), EC 1.2.1.13, 1.2.1.59
   H+ + NADPH + 3-Phospho-D-glyceroyl phosphate -> NADP+ + Phosphate + Glyceraldehyde 3-phosphate  (cytosol)
   Genes: lp_0789

56. Phosphoglycerate kinase, EC 2.7.2.3
   ATP C10H12N5O13P3 + 3-Phospho-D-glycerate <-> ADP C10H12N5O10P2 + 3-Phospho-D-glyceroyl phosphate  (cytosol)
   Genes: lp_0790

57. D-Glyceraldehyde dehydrogenase, EC 1.2.1.3
   H2O + NAD+ + D-Glyceraldehyde <-> 2 H+ + (R)-Glycerate + NADH  (cytosol)
   Genes: (lp_0047) or (lp_3092)

58. Lacaldehyde reductase (S-propane-1,2-diol forming), EC 1.1.1.77
   L-Lactaldehyde + NADH + H+ <-> (S)-Propane-1,2-diol + NAD+  (cytosol)
   Genes: lp_3051

59. Lactaldehyde dehydrogenase, EC 1.2.1.22
   H2O + L-Lactaldehyde + NAD+ -> NADH + L-Lactate + 2 H+  (cytosol)
   Genes: (lp_0047) or (lp_3092)

60. Glucose-6-phosphate isomerase, EC 5.3.1.9
   D-Glucose 6-phosphate <-> D-Fructose 6-phosphate  (cytosol)
   Genes: lp_2502

61. Phosphofructokinase (s7p), EC 2.7.1, 2.7.1.11
   ATP C10H12N5O13P3 + Sedoheptulose 7-phosphate -> Sedoheptulose 1,7-bisphosphate + ADP C10H12N5O10P2 + H+  (cytosol)
   Genes: lp_1898

62. L-ribulose-phosphate 4-epimerase, EC 5.1.3.4
   L-Ribulose 5-phosphate <-> D-Xylulose 5-phosphate  (cytosol)
   Genes: lp_3555

63. Ribose-5-phosphate isomerase, EC 5.3.1.6
   Alpha-D-Ribose 5-phosphate <-> D-Ribulose 5-phosphate  (cytosol)
   Genes: lp_0602

64. Inositol 2-dehydrogenase, EC 1.1.1.18
   NAD+ + Myo-Inositol -> H+ + NADH + 2-Inosose  (cytosol)
   Genes: lp_3606

65. Glycolaldehyde dehydrogenase, EC 1.2.1.21
   NAD+ + Glycolaldehyde + H2O -> Glycolate C2H3O3 + NADH + 2 H+  (cytosol)
   Genes: (lp_0047) or (lp_3092)

66. Glycolate oxidase, EC 1.1.3.15
   Glycolate C2H3O3 + O2 -> Glyoxylate + Hydrogen peroxide  (cytosol)
   Genes: lp_0291

67. Glycine-cleavage complex, EC 1.8.1.4
   Dihydrolipolprotein H2S2X + NAD+ -> NADH + Lipoylprotein S2X + H+  (cytosol)
   Genes: lp_2151

68. Succinyl-diaminopimelate desuccinylase, EC 3.5.1.18
   N-Succinyl-LL-2,6-diaminoheptanedioate + H2O -> Succinate + LL-2,6-Diaminoheptanedioate  (cytosol)
   Genes: (lp_2855) or (lp_1923) or (lp_1321) or (lp_0488)

69. Diaminopimelate epimerase, EC 5.1.1.7
   LL-2,6-Diaminoheptanedioate <-> Meso-2,6-Diaminoheptanedioate  (cytosol)
   Genes: lp_2185

70. Diaminopimelate decarboxylase, EC 4.1.1.20
   H+ + Meso-2,6-Diaminoheptanedioate -> L-Lysine + CO2  (cytosol)
   Genes: lp_1713

71. Sulfite reductase (NADPH2), EC 1.8.1.2
   Sulfite + 3 NADPH + 5 H+ -> 3 H2O + 3 NADP+ + Hydrogen sulfide  (cytosol)
   Genes: (lp_1477) or (lp_2794)

72. Dihydroxyacetone kinase, EC 2.7.1.29
   Dihydroxyacetone + ATP C10H12N5O13P3 -> H+ + ADP C10H12N5O10P2 + Dihydroxyacetone phosphate  (cytosol)
   Genes: (lp_1103) or (lp_0168)

73. Sulfate adenyltransferase, EC 2.7.7.4
   ATP C10H12N5O13P3 + GTP C10H12N5O14P3 + H2O + Sulfate -> Diphosphate + Adenosine 5'-phosphosulfate + Phosphate + GDP C10H12N5O11P2  (cytosol)
   Genes: lp_2119

74. Hexokinase (D-glucose:ATP), EC 2.7.1.1, 2.7.1.2
   ATP C10H12N5O13P3 + D-Glucose -> H+ + ADP C10H12N5O10P2 + D-Glucose 6-phosphate  (cytosol)
   Genes: lp_1573

75. Glucose 6 phosphate isomerase, EC 5.1.3.15, 5.3.1.9
   D-Glucose 6-phosphate <-> Beta D glucose 6 phosphate C6H11O9P  (cytosol)
   Genes: lp_2502

76. 6-phosphogluconolactonase, EC 3.1.1.31
   6-phospho-D-glucono-1,5-lactone + H2O -> 6-Phospho-D-gluconate + H+  (cytosol)
   Genes: lp_2219

77. Phosphoglycerate mutase, EC 5.4.2.1, 5.4.2.11, 5.4.2.12
   D-Glycerate 2-phosphate <-> 3-Phospho-D-glycerate  (cytosol)
   Genes: (lp_3170) or (lp_0597) or (lp_0971) or (lp_2868) or (lp_2170) or (lp_2785) or (lp_0900) or (lp_0205) or (lp_0901)

78. Phosphoglycerate dehydrogenase, EC 1.1.1.95
   NAD+ + 3-Phospho-D-glycerate -> H+ + NADH + 3-Phosphohydroxypyruvate  (cytosol)
   Genes: (lp_0785) or (lp_0203) or (lp_2790)

79. Methylmalonate-semialdehyde dehydrogenase (propanol), EC 1.2.1.87
   NAD+ + CoA + Propanal <-> Propanoyl-CoA + NADH + H+  (cytosol)
   Genes: lp_3092

80. Phosphate acetyltransferase, EC 2.3.1.222, 2.3.1.8
   Propanoyl-CoA + Phosphate -> Propanoyl phosphate + CoA  (cytosol)
   Genes: lp_0807

81. Aspartate kinase, EC 2.7.2.4
   L-Aspartate + ATP C10H12N5O13P3 <-> ADP C10H12N5O10P2 + 4-Phospho-L-aspartate  (cytosol)
   Genes: (lp_0979) or (lp_2308)

82. Aspartate-semialdehyde dehydrogenase, EC 1.2.1.11
   Phosphate + L-Aspartate 4-semialdehyde + NADP+ <-> 4-Phospho-L-aspartate + NADPH + H+  (cytosol)
   Genes: (lp_2570) or (lp_1346)

83. Phosphoribosylpyrophosphate synthetase, EC 2.7.6.1
   ATP C10H12N5O13P3 + Alpha-D-Ribose 5-phosphate <-> H+ + AMP C10H12N5O7P + 5-Phospho-alpha-D-ribose 1-diphosphate  (cytosol)
   Genes: (lp_0471) or (lp_2166)

84. L-rhamnose isomerase, EC 5.3.1.14
   L-Rhamnose <-> L-Rhamnulose  (cytosol)
   Genes: lp_3593

85. Rhamnulokinase, EC 2.7.1.5
   L-Rhamnulose + ATP C10H12N5O13P3 -> H+ + ADP C10H12N5O10P2 + L-Rhamnulose 1-phosphate  (cytosol)
   Genes: lp_3595

86. 4 carboxymuconolactone decarboxylase, EC 4.1.1.44
   4-Carboxymuconolactone -> 5-Oxo-4,5-dihydrofuran-2-acetate + H+ + CO2  (cytosol)
   Genes: lp_2852

87. Alcohol dehydrogenase (methanol), EC 1.1.1.244
   Methanol + NAD+ <-> Formaldehyde + H+ + NADH  (cytosol)
   Genes: lp_3578

88. Aldehyde dehydrogenase  formaldehyde  NAD, EC 1.2.1.46
   H2O + Formaldehyde + NAD+ -> Formate + 2 H+ + NADH  (cytosol)
   Genes: (lp_2873) or (lp_1665) or (lp_3054) or (lp_0047) or (lp_3092)

89. Aspartate 1-decarboxylase, EC 4.1.1.11, 4.1.1.15
   L-Aspartate + H+ -> Beta-Alanine + CO2  (cytosol)
   Genes: lp_0579

90. Alcohol dehydrogenase (ethanol), EC 1.1.1.1, 1.1.1.71
   NAD+ + Ethanol <-> H+ + Acetaldehyde + NADH  (cytosol)
   Genes: (lp_2873) or (lp_3662) or (lp_3054)

91. Aldehyde dehydrogenase (acetaldehyde, NAD), EC 1.2.1.3, 1.2.1.5
   Acetaldehyde + H2O + NAD+ -> 2 H+ + Acetate + NADH  (cytosol)
   Genes: (lp_3092 and lp_0047) or (lp_0047) or (lp_3092)

92. Acyl-CoA dehydrogenase (hexanoyl-CoA), EC 1.3.1.44
   H+ + NADH + Trans-Hex-2-enoyl-CoA -> NAD+ + Hexanoyl-CoA (n-C6:0CoA)  (cytosol)
   Genes: lp_0163

93. Acyl-CoA dehydrogenase (butanoyl-CoA), EC 1.3.1.44, 1.3.1.9, 1.3.99.2
   Crotonoyl-CoA + NADH + H+ <-> NAD+ + Butanoyl-CoA  (cytosol)
   Genes: lp_0163

94. Butyryl-coA reductase (NADH), EC 1.2.1.10, 1.2.1.57, 1.2.1.87
   Butanoyl-CoA + H+ + NADH <-> NAD+ + CoA + Butanal C4H8O  (cytosol)
   Genes: lp_3662

95. Glycine hydroxymethyltransferase, reversible, EC 2.1.2.1
   5,6,7,8-Tetrahydrofolate + L-Serine <-> 5,10-Methylenetetrahydrofolate + Glycine + H2O  (cytosol)
   Genes: lp_2375

96. Methylenetetrahydrofolate dehydrogenase (NADP), EC 1.5.1.5
   5,10-Methylenetetrahydrofolate + NADP+ <-> NADPH + 5,10-Methenyltetrahydrofolate  (cytosol)
   Genes: lp_1599

97. 5 10 methylenetetrahydrofolatereductase  NADPH, EC 1.5.1.20
   2 H+ + NADPH + 5,10-Methylenetetrahydrofolate -> NADP+ + 5-Methyltetrahydrofolate  (cytosol)
   Genes: lp_1374

98. Hydroxypyruvate reductase (NADH), EC 1.1.1.26, 1.1.1.29, 1.1.1.81
   H+ + Hydroxypyruvate + NADH -> NAD+ + (R)-Glycerate  (cytosol)
   Genes: lp_0785

99. Homoserine dehydrogenase (NADPH), EC 1.1.1.3
   NADP+ + L-Homoserine <-> NADPH + L-Aspartate 4-semialdehyde + H+  (cytosol)
   Genes: (lp_0571) or (lp_2535)

100. Homoserine dehydrogenase  NADH   irreversible, EC 1.1.1.3
   L-Aspartate 4-semialdehyde + NADH + H+ <-> L-Homoserine + NAD+  (cytosol)
   Genes: (lp_0571) or (lp_2535)

101. Homoserine kinase, EC 2.7.1.39
   ATP C10H12N5O13P3 + L-Homoserine -> O-Phospho-L-homoserine + H+ + ADP C10H12N5O10P2  (cytosol)
   Genes: lp_0572

102. Threonine synthase, EC 4.2.3.1
   O-Phospho-L-homoserine + H2O -> Phosphate + L-Threonine  (cytosol)
   Genes: lp_2758

103. Threonine aldolase, EC 4.1.2.48, 4.1.2.5
   L-Threonine -> Acetaldehyde + Glycine  (cytosol)
   Genes: lp_2375

Subsystem: map01120